Lactobacillus spicheri strain LP38 (Tjmoutinho/Lactobacillus): alpha-Linolenic acid metabolism
Organism: Levilactobacillus spicheri
3 reactions and 2 genes.
The model file names no subsystems; reactions are grouped by the subsystem or pathway that their identifiers have in BiGG, VMH, KEGG or MetaCyc, so a group may be only a fragment of its pathway.

- NAD + 3-Hydroxy-OPC8-CoA <-> NADH + H+ + 3-Oxo-OPC8-CoA in the cytosol. rxn07680 (EC 1.1.1.211, 1.1.1.35), encoded by 216463_._3_._peg_._22 or 216463_._3_._peg_._499.
- NAD + 3-Hydroxy-OPC4-CoA <-> NADH + H+ + 3-Oxo-OPC4-CoA in the cytosol. rxn07688 (EC 1.1.1.211, 1.1.1.35), encoded by 216463_._3_._peg_._22 or 216463_._3_._peg_._499.
- NAD + 3-Hydroxy-OPC6-CoA <-> NADH + H+ + 3-Oxo-OPC6-CoA in the cytosol. rxn07684 (EC 1.1.1.211, 1.1.1.35), encoded by 216463_._3_._peg_._22 or 216463_._3_._peg_._499.